Phosphatidate phosphatase LPIN1 (gene LPIN1, UniProt Q14693, HMDBP11805, locus 2p25.1); also called Lipin-1 (part 85 of 86)

Organism: Homo sapiens

Pathways
De Novo Triacylglycerol Biosynthesis TG(i-24:0/8:0/i-21:0) (SMP42825); De Novo Triacylglycerol Biosynthesis TG(i-24:0/8:0/i-22:0) (SMP42826); De Novo Triacylglycerol Biosynthesis TG(i-24:0/a-13:0/10:0) (SMP42827); De Novo Triacylglycerol Biosynthesis TG(i-24:0/a-13:0/12:0) (SMP42828); De Novo Triacylglycerol Biosynthesis TG(i-24:0/a-13:0/13:0) (SMP42829); De Novo Triacylglycerol Biosynthesis TG(i-24:0/a-13:0/14:0) (SMP42830); De Novo Triacylglycerol Biosynthesis TG(i-24:0/a-13:0/15:0) (SMP42831); De Novo Triacylglycerol Biosynthesis TG(i-24:0/a-13:0/16:0) (SMP42832); De Novo Triacylglycerol Biosynthesis TG(i-24:0/a-13:0/17:0) (SMP42833); De Novo Triacylglycerol Biosynthesis TG(i-24:0/a-13:0/18:0) (SMP42834); De Novo Triacylglycerol Biosynthesis TG(i-24:0/a-13:0/19:0) (SMP42835); De Novo Triacylglycerol Biosynthesis TG(i-24:0/a-13:0/20:0) (SMP42836); De Novo Triacylglycerol Biosynthesis TG(i-24:0/a-13:0/21:0) (SMP42837); De Novo Triacylglycerol Biosynthesis TG(i-24:0/a-13:0/22:0) (SMP42838); De Novo Triacylglycerol Biosynthesis TG(i-24:0/a-13:0/8:0) (SMP42839); De Novo Triacylglycerol Biosynthesis TG(i-24:0/a-13:0/a-13:0) (SMP42840); De Novo Triacylglycerol Biosynthesis TG(i-24:0/a-13:0/a-15:0) (SMP42841); De Novo Triacylglycerol Biosynthesis TG(i-24:0/a-13:0/a-17:0) (SMP42842); De Novo Triacylglycerol Biosynthesis TG(i-24:0/a-13:0/a-21:0) (SMP42843); De Novo Triacylglycerol Biosynthesis TG(i-24:0/a-13:0/a-25:0) (SMP42844); De Novo Triacylglycerol Biosynthesis TG(i-24:0/a-13:0/i-12:0) (SMP42845); De Novo Triacylglycerol Biosynthesis TG(i-24:0/a-13:0/i-13:0) (SMP42846); De Novo Triacylglycerol Biosynthesis TG(i-24:0/a-13:0/i-14:0) (SMP42847); De Novo Triacylglycerol Biosynthesis TG(i-24:0/a-13:0/i-15:0) (SMP42848); De Novo Triacylglycerol Biosynthesis TG(i-24:0/a-13:0/i-16:0) (SMP42849); De Novo Triacylglycerol Biosynthesis TG(i-24:0/a-13:0/i-17:0) (SMP42850); De Novo Triacylglycerol Biosynthesis TG(i-24:0/a-13:0/i-18:0) (SMP42851); De Novo Triacylglycerol Biosynthesis TG(i-24:0/a-13:0/i-19:0) (SMP42852); De Novo Triacylglycerol Biosynthesis TG(i-24:0/a-13:0/i-20:0) (SMP42853); De Novo Triacylglycerol Biosynthesis TG(i-24:0/a-13:0/i-21:0) (SMP42854); De Novo Triacylglycerol Biosynthesis TG(i-24:0/a-13:0/i-22:0) (SMP42855); De Novo Triacylglycerol Biosynthesis TG(i-24:0/a-15:0/10:0) (SMP42856); De Novo Triacylglycerol Biosynthesis TG(i-24:0/a-15:0/12:0) (SMP42857); De Novo Triacylglycerol Biosynthesis TG(i-24:0/a-15:0/13:0) (SMP42858); De Novo Triacylglycerol Biosynthesis TG(i-24:0/a-15:0/14:0) (SMP42859); De Novo Triacylglycerol Biosynthesis TG(i-24:0/a-15:0/15:0) (SMP42860); De Novo Triacylglycerol Biosynthesis TG(i-24:0/a-15:0/16:0) (SMP42861); De Novo Triacylglycerol Biosynthesis TG(i-24:0/a-15:0/17:0) (SMP42862); De Novo Triacylglycerol Biosynthesis TG(i-24:0/a-15:0/18:0) (SMP42863); De Novo Triacylglycerol Biosynthesis TG(i-24:0/a-15:0/19:0) (SMP42864); De Novo Triacylglycerol Biosynthesis TG(i-24:0/a-15:0/20:0) (SMP42865); De Novo Triacylglycerol Biosynthesis TG(i-24:0/a-15:0/21:0) (SMP42866); De Novo Triacylglycerol Biosynthesis TG(i-24:0/a-15:0/22:0) (SMP42867); De Novo Triacylglycerol Biosynthesis TG(i-24:0/a-15:0/8:0) (SMP42868); De Novo Triacylglycerol Biosynthesis TG(i-24:0/a-15:0/a-13:0) (SMP42869); De Novo Triacylglycerol Biosynthesis TG(i-24:0/a-15:0/a-15:0) (SMP42870); De Novo Triacylglycerol Biosynthesis TG(i-24:0/a-15:0/a-17:0) (SMP42871); De Novo Triacylglycerol Biosynthesis TG(i-24:0/a-15:0/a-21:0) (SMP42872); De Novo Triacylglycerol Biosynthesis TG(i-24:0/a-15:0/a-25:0) (SMP42873); De Novo Triacylglycerol Biosynthesis TG(i-24:0/a-15:0/i-12:0) (SMP42874); De Novo Triacylglycerol Biosynthesis TG(i-24:0/a-15:0/i-13:0) (SMP42875); De Novo Triacylglycerol Biosynthesis TG(i-24:0/a-15:0/i-14:0) (SMP42876); De Novo Triacylglycerol Biosynthesis TG(i-24:0/a-15:0/i-15:0) (SMP42877); De Novo Triacylglycerol Biosynthesis TG(i-24:0/a-15:0/i-16:0) (SMP42878); De Novo Triacylglycerol Biosynthesis TG(i-24:0/a-15:0/i-17:0) (SMP42879); De Novo Triacylglycerol Biosynthesis TG(i-24:0/a-15:0/i-18:0) (SMP42880); De Novo Triacylglycerol Biosynthesis TG(i-24:0/a-15:0/i-19:0) (SMP42881); De Novo Triacylglycerol Biosynthesis TG(i-24:0/a-15:0/i-20:0) (SMP42882); De Novo Triacylglycerol Biosynthesis TG(i-24:0/a-15:0/i-21:0) (SMP42883); De Novo Triacylglycerol Biosynthesis TG(i-24:0/a-15:0/i-22:0) (SMP42884); De Novo Triacylglycerol Biosynthesis TG(i-24:0/a-17:0/10:0) (SMP42885); De Novo Triacylglycerol Biosynthesis TG(i-24:0/a-17:0/12:0) (SMP42886); De Novo Triacylglycerol Biosynthesis TG(i-24:0/a-17:0/13:0) (SMP42887); De Novo Triacylglycerol Biosynthesis TG(i-24:0/a-17:0/14:0) (SMP42888); De Novo Triacylglycerol Biosynthesis TG(i-24:0/a-17:0/15:0) (SMP42889); De Novo Triacylglycerol Biosynthesis TG(i-24:0/a-17:0/16:0) (SMP42890); De Novo Triacylglycerol Biosynthesis TG(i-24:0/a-17:0/17:0) (SMP42891); De Novo Triacylglycerol Biosynthesis TG(i-24:0/a-17:0/18:0) (SMP42892); De Novo Triacylglycerol Biosynthesis TG(i-24:0/a-17:0/19:0) (SMP42893); De Novo Triacylglycerol Biosynthesis TG(i-24:0/a-17:0/20:0) (SMP42894); De Novo Triacylglycerol Biosynthesis TG(i-24:0/a-17:0/21:0) (SMP42895); De Novo Triacylglycerol Biosynthesis TG(i-24:0/a-17:0/22:0) (SMP42896); De Novo Triacylglycerol Biosynthesis TG(i-24:0/a-17:0/8:0) (SMP42897); De Novo Triacylglycerol Biosynthesis TG(i-24:0/a-17:0/a-13:0) (SMP42898); De Novo Triacylglycerol Biosynthesis TG(i-24:0/a-17:0/a-15:0) (SMP42899); De Novo Triacylglycerol Biosynthesis TG(i-24:0/a-17:0/a-17:0) (SMP42900); De Novo Triacylglycerol Biosynthesis TG(i-24:0/a-17:0/a-21:0) (SMP42901); De Novo Triacylglycerol Biosynthesis TG(i-24:0/a-17:0/a-25:0) (SMP42902); De Novo Triacylglycerol Biosynthesis TG(i-24:0/a-17:0/i-12:0) (SMP42903); De Novo Triacylglycerol Biosynthesis TG(i-24:0/a-17:0/i-13:0) (SMP42904); De Novo Triacylglycerol Biosynthesis TG(i-24:0/a-17:0/i-14:0) (SMP42905); De Novo Triacylglycerol Biosynthesis TG(i-24:0/a-17:0/i-15:0) (SMP42906); De Novo Triacylglycerol Biosynthesis TG(i-24:0/a-17:0/i-16:0) (SMP42907); De Novo Triacylglycerol Biosynthesis TG(i-24:0/a-17:0/i-17:0) (SMP42908); De Novo Triacylglycerol Biosynthesis TG(i-24:0/a-17:0/i-18:0) (SMP42909); De Novo Triacylglycerol Biosynthesis TG(i-24:0/a-17:0/i-19:0) (SMP42910); De Novo Triacylglycerol Biosynthesis TG(i-24:0/a-17:0/i-20:0) (SMP42911); De Novo Triacylglycerol Biosynthesis TG(i-24:0/a-17:0/i-21:0) (SMP42912); De Novo Triacylglycerol Biosynthesis TG(i-24:0/a-17:0/i-22:0) (SMP42913); De Novo Triacylglycerol Biosynthesis TG(i-24:0/a-21:0/10:0) (SMP42914); De Novo Triacylglycerol Biosynthesis TG(i-24:0/a-21:0/12:0) (SMP42915); De Novo Triacylglycerol Biosynthesis TG(i-24:0/a-21:0/13:0) (SMP42916); De Novo Triacylglycerol Biosynthesis TG(i-24:0/a-21:0/14:0) (SMP42917); De Novo Triacylglycerol Biosynthesis TG(i-24:0/a-21:0/15:0) (SMP42918); De Novo Triacylglycerol Biosynthesis TG(i-24:0/a-21:0/16:0) (SMP42919); De Novo Triacylglycerol Biosynthesis TG(i-24:0/a-21:0/17:0) (SMP42920); De Novo Triacylglycerol Biosynthesis TG(i-24:0/a-21:0/18:0) (SMP42921); De Novo Triacylglycerol Biosynthesis TG(i-24:0/a-21:0/19:0) (SMP42922); De Novo Triacylglycerol Biosynthesis TG(i-24:0/a-21:0/20:0) (SMP42923); De Novo Triacylglycerol Biosynthesis TG(i-24:0/a-21:0/21:0) (SMP42924); De Novo Triacylglycerol Biosynthesis TG(i-24:0/a-21:0/22:0) (SMP42925); De Novo Triacylglycerol Biosynthesis TG(i-24:0/a-21:0/8:0) (SMP42926); De Novo Triacylglycerol Biosynthesis TG(i-24:0/a-21:0/a-13:0) (SMP42927); De Novo Triacylglycerol Biosynthesis TG(i-24:0/a-21:0/a-15:0) (SMP42928); De Novo Triacylglycerol Biosynthesis TG(i-24:0/a-21:0/a-17:0) (SMP42929); De Novo Triacylglycerol Biosynthesis TG(i-24:0/a-21:0/a-21:0) (SMP42930); De Novo Triacylglycerol Biosynthesis TG(i-24:0/a-21:0/a-25:0) (SMP42931); De Novo Triacylglycerol Biosynthesis TG(i-24:0/a-21:0/i-12:0) (SMP42932); De Novo Triacylglycerol Biosynthesis TG(i-24:0/a-21:0/i-13:0) (SMP42933); De Novo Triacylglycerol Biosynthesis TG(i-24:0/a-21:0/i-14:0) (SMP42934); De Novo Triacylglycerol Biosynthesis TG(i-24:0/a-21:0/i-15:0) (SMP42935); De Novo Triacylglycerol Biosynthesis TG(i-24:0/a-21:0/i-16:0) (SMP42936); De Novo Triacylglycerol Biosynthesis TG(i-24:0/a-21:0/i-17:0) (SMP42937); De Novo Triacylglycerol Biosynthesis TG(i-24:0/a-21:0/i-18:0) (SMP42938); De Novo Triacylglycerol Biosynthesis TG(i-24:0/a-21:0/i-19:0) (SMP42939); De Novo Triacylglycerol Biosynthesis TG(i-24:0/a-21:0/i-20:0) (SMP42940); De Novo Triacylglycerol Biosynthesis TG(i-24:0/a-21:0/i-21:0) (SMP42941); De Novo Triacylglycerol Biosynthesis TG(i-24:0/a-21:0/i-22:0) (SMP42942); De Novo Triacylglycerol Biosynthesis TG(i-24:0/a-25:0/10:0) (SMP42943); De Novo Triacylglycerol Biosynthesis TG(i-24:0/a-25:0/12:0) (SMP42944); De Novo Triacylglycerol Biosynthesis TG(i-24:0/a-25:0/13:0) (SMP42945); De Novo Triacylglycerol Biosynthesis TG(i-24:0/a-25:0/14:0) (SMP42946); De Novo Triacylglycerol Biosynthesis TG(i-24:0/a-25:0/15:0) (SMP42947); De Novo Triacylglycerol Biosynthesis TG(i-24:0/a-25:0/16:0) (SMP42948); De Novo Triacylglycerol Biosynthesis TG(i-24:0/a-25:0/17:0) (SMP42949); De Novo Triacylglycerol Biosynthesis TG(i-24:0/a-25:0/18:0) (SMP42950); De Novo Triacylglycerol Biosynthesis TG(i-24:0/a-25:0/19:0) (SMP42951); De Novo Triacylglycerol Biosynthesis TG(i-24:0/a-25:0/20:0) (SMP42952); De Novo Triacylglycerol Biosynthesis TG(i-24:0/a-25:0/21:0) (SMP42953); De Novo Triacylglycerol Biosynthesis TG(i-24:0/a-25:0/22:0) (SMP42954); De Novo Triacylglycerol Biosynthesis TG(i-24:0/a-25:0/8:0) (SMP42955); De Novo Triacylglycerol Biosynthesis TG(i-24:0/a-25:0/a-13:0) (SMP42956); De Novo Triacylglycerol Biosynthesis TG(i-24:0/a-25:0/a-15:0) (SMP42957); De Novo Triacylglycerol Biosynthesis TG(i-24:0/a-25:0/a-17:0) (SMP42958); De Novo Triacylglycerol Biosynthesis TG(i-24:0/a-25:0/a-21:0) (SMP42959); De Novo Triacylglycerol Biosynthesis TG(i-24:0/a-25:0/a-25:0) (SMP42960); De Novo Triacylglycerol Biosynthesis TG(i-24:0/a-25:0/i-12:0) (SMP42961); De Novo Triacylglycerol Biosynthesis TG(i-24:0/a-25:0/i-13:0) (SMP42962); De Novo Triacylglycerol Biosynthesis TG(i-24:0/a-25:0/i-14:0) (SMP42963); De Novo Triacylglycerol Biosynthesis TG(i-24:0/a-25:0/i-15:0) (SMP42964); De Novo Triacylglycerol Biosynthesis TG(i-24:0/a-25:0/i-16:0) (SMP42965); De Novo Triacylglycerol Biosynthesis TG(i-24:0/a-25:0/i-17:0) (SMP42966); De Novo Triacylglycerol Biosynthesis TG(i-24:0/a-25:0/i-18:0) (SMP42967); De Novo Triacylglycerol Biosynthesis TG(i-24:0/a-25:0/i-19:0) (SMP42968); De Novo Triacylglycerol Biosynthesis TG(i-24:0/a-25:0/i-20:0) (SMP42969); De Novo Triacylglycerol Biosynthesis TG(i-24:0/a-25:0/i-21:0) (SMP42970); De Novo Triacylglycerol Biosynthesis TG(i-24:0/a-25:0/i-22:0) (SMP42971); De Novo Triacylglycerol Biosynthesis TG(i-24:0/i-12:0/10:0) (SMP42972); De Novo Triacylglycerol Biosynthesis TG(i-24:0/i-12:0/12:0) (SMP42973); De Novo Triacylglycerol Biosynthesis TG(i-24:0/i-12:0/13:0) (SMP42974); De Novo Triacylglycerol Biosynthesis TG(i-24:0/i-12:0/14:0) (SMP42975); De Novo Triacylglycerol Biosynthesis TG(i-24:0/i-12:0/15:0) (SMP42976); De Novo Triacylglycerol Biosynthesis TG(i-24:0/i-12:0/16:0) (SMP42977); De Novo Triacylglycerol Biosynthesis TG(i-24:0/i-12:0/17:0) (SMP42978); De Novo Triacylglycerol Biosynthesis TG(i-24:0/i-12:0/18:0) (SMP42979); De Novo Triacylglycerol Biosynthesis TG(i-24:0/i-12:0/19:0) (SMP42980); De Novo Triacylglycerol Biosynthesis TG(i-24:0/i-12:0/20:0) (SMP42981); De Novo Triacylglycerol Biosynthesis TG(i-24:0/i-12:0/21:0) (SMP42982); De Novo Triacylglycerol Biosynthesis TG(i-24:0/i-12:0/22:0) (SMP42983); De Novo Triacylglycerol Biosynthesis TG(i-24:0/i-12:0/8:0) (SMP42984); De Novo Triacylglycerol Biosynthesis TG(i-24:0/i-12:0/a-13:0) (SMP42985); De Novo Triacylglycerol Biosynthesis TG(i-24:0/i-12:0/a-15:0) (SMP42986); De Novo Triacylglycerol Biosynthesis TG(i-24:0/i-12:0/a-17:0) (SMP42987); De Novo Triacylglycerol Biosynthesis TG(i-24:0/i-12:0/a-21:0) (SMP42988); De Novo Triacylglycerol Biosynthesis TG(i-24:0/i-12:0/a-25:0) (SMP42989); De Novo Triacylglycerol Biosynthesis TG(i-24:0/i-12:0/i-12:0) (SMP42990); De Novo Triacylglycerol Biosynthesis TG(i-24:0/i-12:0/i-13:0) (SMP42991); De Novo Triacylglycerol Biosynthesis TG(i-24:0/i-12:0/i-14:0) (SMP42992); De Novo Triacylglycerol Biosynthesis TG(i-24:0/i-12:0/i-15:0) (SMP42993); De Novo Triacylglycerol Biosynthesis TG(i-24:0/i-12:0/i-16:0) (SMP42994); De Novo Triacylglycerol Biosynthesis TG(i-24:0/i-12:0/i-17:0) (SMP42995); De Novo Triacylglycerol Biosynthesis TG(i-24:0/i-12:0/i-18:0) (SMP42996); De Novo Triacylglycerol Biosynthesis TG(i-24:0/i-12:0/i-19:0) (SMP42997); De Novo Triacylglycerol Biosynthesis TG(i-24:0/i-12:0/i-20:0) (SMP42998); De Novo Triacylglycerol Biosynthesis TG(i-24:0/i-12:0/i-21:0) (SMP42999); De Novo Triacylglycerol Biosynthesis TG(i-24:0/i-12:0/i-22:0) (SMP43000); De Novo Triacylglycerol Biosynthesis TG(i-24:0/i-13:0/10:0) (SMP43001); De Novo Triacylglycerol Biosynthesis TG(i-24:0/i-13:0/12:0) (SMP43002); De Novo Triacylglycerol Biosynthesis TG(i-24:0/i-13:0/13:0) (SMP43003); De Novo Triacylglycerol Biosynthesis TG(i-24:0/i-13:0/14:0) (SMP43004); De Novo Triacylglycerol Biosynthesis TG(i-24:0/i-13:0/15:0) (SMP43005); De Novo Triacylglycerol Biosynthesis TG(i-24:0/i-13:0/16:0) (SMP43006); De Novo Triacylglycerol Biosynthesis TG(i-24:0/i-13:0/17:0) (SMP43007); De Novo Triacylglycerol Biosynthesis TG(i-24:0/i-13:0/18:0) (SMP43008); De Novo Triacylglycerol Biosynthesis TG(i-24:0/i-13:0/19:0) (SMP43009); De Novo Triacylglycerol Biosynthesis TG(i-24:0/i-13:0/20:0) (SMP43010); De Novo Triacylglycerol Biosynthesis TG(i-24:0/i-13:0/21:0) (SMP43011); De Novo Triacylglycerol Biosynthesis TG(i-24:0/i-13:0/22:0) (SMP43012); De Novo Triacylglycerol Biosynthesis TG(i-24:0/i-13:0/8:0) (SMP43013); De Novo Triacylglycerol Biosynthesis TG(i-24:0/i-13:0/a-13:0) (SMP43014); De Novo Triacylglycerol Biosynthesis TG(i-24:0/i-13:0/a-15:0) (SMP43015); De Novo Triacylglycerol Biosynthesis TG(i-24:0/i-13:0/a-17:0) (SMP43016); De Novo Triacylglycerol Biosynthesis TG(i-24:0/i-13:0/a-21:0) (SMP43017); De Novo Triacylglycerol Biosynthesis TG(i-24:0/i-13:0/a-25:0) (SMP43018); De Novo Triacylglycerol Biosynthesis TG(i-24:0/i-13:0/i-12:0) (SMP43019); De Novo Triacylglycerol Biosynthesis TG(i-24:0/i-13:0/i-13:0) (SMP43020); De Novo Triacylglycerol Biosynthesis TG(i-24:0/i-13:0/i-14:0) (SMP43021); De Novo Triacylglycerol Biosynthesis TG(i-24:0/i-13:0/i-15:0) (SMP43022); De Novo Triacylglycerol Biosynthesis TG(i-24:0/i-13:0/i-16:0) (SMP43023); De Novo Triacylglycerol Biosynthesis TG(i-24:0/i-13:0/i-17:0) (SMP43024); De Novo Triacylglycerol Biosynthesis TG(i-24:0/i-13:0/i-18:0) (SMP43025); De Novo Triacylglycerol Biosynthesis TG(i-24:0/i-13:0/i-19:0) (SMP43026); De Novo Triacylglycerol Biosynthesis TG(i-24:0/i-13:0/i-20:0) (SMP43027); De Novo Triacylglycerol Biosynthesis TG(i-24:0/i-13:0/i-21:0) (SMP43028); De Novo Triacylglycerol Biosynthesis TG(i-24:0/i-13:0/i-22:0) (SMP43029); De Novo Triacylglycerol Biosynthesis TG(i-24:0/i-14:0/10:0) (SMP43030); De Novo Triacylglycerol Biosynthesis TG(i-24:0/i-14:0/12:0) (SMP43031); De Novo Triacylglycerol Biosynthesis TG(i-24:0/i-14:0/13:0) (SMP43032); De Novo Triacylglycerol Biosynthesis TG(i-24:0/i-14:0/14:0) (SMP43033); De Novo Triacylglycerol Biosynthesis TG(i-24:0/i-14:0/15:0) (SMP43034); De Novo Triacylglycerol Biosynthesis TG(i-24:0/i-14:0/16:0) (SMP43035); De Novo Triacylglycerol Biosynthesis TG(i-24:0/i-14:0/17:0) (SMP43036); De Novo Triacylglycerol Biosynthesis TG(i-24:0/i-14:0/18:0) (SMP43037); De Novo Triacylglycerol Biosynthesis TG(i-24:0/i-14:0/19:0) (SMP43038); De Novo Triacylglycerol Biosynthesis TG(i-24:0/i-14:0/20:0) (SMP43039); De Novo Triacylglycerol Biosynthesis TG(i-24:0/i-14:0/21:0) (SMP43040); De Novo Triacylglycerol Biosynthesis TG(i-24:0/i-14:0/22:0) (SMP43041); De Novo Triacylglycerol Biosynthesis TG(i-24:0/i-14:0/8:0) (SMP43042); De Novo Triacylglycerol Biosynthesis TG(i-24:0/i-14:0/a-13:0) (SMP43043); De Novo Triacylglycerol Biosynthesis TG(i-24:0/i-14:0/a-15:0) (SMP43044); De Novo Triacylglycerol Biosynthesis TG(i-24:0/i-14:0/a-17:0) (SMP43045); De Novo Triacylglycerol Biosynthesis TG(i-24:0/i-14:0/a-21:0) (SMP43046); De Novo Triacylglycerol Biosynthesis TG(i-24:0/i-14:0/a-25:0) (SMP43047); De Novo Triacylglycerol Biosynthesis TG(i-24:0/i-14:0/i-12:0) (SMP43048); De Novo Triacylglycerol Biosynthesis TG(i-24:0/i-14:0/i-13:0) (SMP43049); De Novo Triacylglycerol Biosynthesis TG(i-24:0/i-14:0/i-14:0) (SMP43050); De Novo Triacylglycerol Biosynthesis TG(i-24:0/i-14:0/i-15:0) (SMP43051); De Novo Triacylglycerol Biosynthesis TG(i-24:0/i-14:0/i-16:0) (SMP43052); De Novo Triacylglycerol Biosynthesis TG(i-24:0/i-14:0/i-17:0) (SMP43053); De Novo Triacylglycerol Biosynthesis TG(i-24:0/i-14:0/i-18:0) (SMP43054); De Novo Triacylglycerol Biosynthesis TG(i-24:0/i-14:0/i-19:0) (SMP43055); De Novo Triacylglycerol Biosynthesis TG(i-24:0/i-14:0/i-20:0) (SMP43056); De Novo Triacylglycerol Biosynthesis TG(i-24:0/i-14:0/i-21:0) (SMP43057); De Novo Triacylglycerol Biosynthesis TG(i-24:0/i-14:0/i-22:0) (SMP43058); De Novo Triacylglycerol Biosynthesis TG(i-24:0/i-15:0/10:0) (SMP43060); De Novo Triacylglycerol Biosynthesis TG(i-24:0/i-15:0/12:0) (SMP43061); De Novo Triacylglycerol Biosynthesis TG(i-24:0/i-15:0/13:0) (SMP43062); De Novo Triacylglycerol Biosynthesis TG(i-24:0/i-15:0/14:0) (SMP43063); De Novo Triacylglycerol Biosynthesis TG(i-24:0/i-15:0/15:0) (SMP43064); De Novo Triacylglycerol Biosynthesis TG(i-24:0/i-15:0/16:0) (SMP43065); De Novo Triacylglycerol Biosynthesis TG(i-24:0/i-15:0/17:0) (SMP43066); De Novo Triacylglycerol Biosynthesis TG(i-24:0/i-15:0/18:0) (SMP43067); De Novo Triacylglycerol Biosynthesis TG(i-24:0/i-15:0/19:0) (SMP43068); De Novo Triacylglycerol Biosynthesis TG(i-24:0/i-15:0/20:0) (SMP43069); De Novo Triacylglycerol Biosynthesis TG(i-24:0/i-15:0/21:0) (SMP43070); De Novo Triacylglycerol Biosynthesis TG(i-24:0/i-15:0/22:0) (SMP43071); De Novo Triacylglycerol Biosynthesis TG(i-24:0/i-15:0/8:0) (SMP43072); De Novo Triacylglycerol Biosynthesis TG(i-24:0/i-15:0/a-13:0) (SMP43073); De Novo Triacylglycerol Biosynthesis TG(i-24:0/i-15:0/a-15:0) (SMP43074); De Novo Triacylglycerol Biosynthesis TG(i-24:0/i-15:0/a-17:0) (SMP43075); De Novo Triacylglycerol Biosynthesis TG(i-24:0/i-15:0/a-21:0) (SMP43076); De Novo Triacylglycerol Biosynthesis TG(i-24:0/i-15:0/a-25:0) (SMP43077); De Novo Triacylglycerol Biosynthesis TG(i-24:0/i-15:0/i-12:0) (SMP43078); De Novo Triacylglycerol Biosynthesis TG(i-24:0/i-15:0/i-13:0) (SMP43079); De Novo Triacylglycerol Biosynthesis TG(i-24:0/i-15:0/i-14:0) (SMP43080); De Novo Triacylglycerol Biosynthesis TG(i-24:0/i-15:0/i-15:0) (SMP43081); De Novo Triacylglycerol Biosynthesis TG(i-24:0/i-15:0/i-16:0) (SMP43082); De Novo Triacylglycerol Biosynthesis TG(i-24:0/i-15:0/i-17:0) (SMP43083); De Novo Triacylglycerol Biosynthesis TG(i-24:0/i-15:0/i-18:0) (SMP43084); De Novo Triacylglycerol Biosynthesis TG(i-24:0/i-15:0/i-19:0) (SMP43085); De Novo Triacylglycerol Biosynthesis TG(i-24:0/i-15:0/i-20:0) (SMP43086); De Novo Triacylglycerol Biosynthesis TG(i-24:0/i-15:0/i-21:0) (SMP43087); De Novo Triacylglycerol Biosynthesis TG(i-24:0/i-15:0/i-22:0) (SMP43088); De Novo Triacylglycerol Biosynthesis TG(i-24:0/i-16:0/10:0) (SMP43089); De Novo Triacylglycerol Biosynthesis TG(i-24:0/i-16:0/12:0) (SMP43090); De Novo Triacylglycerol Biosynthesis TG(i-24:0/i-16:0/13:0) (SMP43091); De Novo Triacylglycerol Biosynthesis TG(i-24:0/i-16:0/14:0) (SMP43092); De Novo Triacylglycerol Biosynthesis TG(i-24:0/i-16:0/15:0) (SMP43093); De Novo Triacylglycerol Biosynthesis TG(i-24:0/i-16:0/16:0) (SMP43094); De Novo Triacylglycerol Biosynthesis TG(i-24:0/i-16:0/17:0) (SMP43095); De Novo Triacylglycerol Biosynthesis TG(i-24:0/i-16:0/18:0) (SMP43096); De Novo Triacylglycerol Biosynthesis TG(i-24:0/i-16:0/19:0) (SMP43097); De Novo Triacylglycerol Biosynthesis TG(i-24:0/i-16:0/20:0) (SMP43098); De Novo Triacylglycerol Biosynthesis TG(i-24:0/i-16:0/21:0) (SMP43099); De Novo Triacylglycerol Biosynthesis TG(i-24:0/i-16:0/22:0) (SMP43100); De Novo Triacylglycerol Biosynthesis TG(i-24:0/i-16:0/8:0) (SMP43101); De Novo Triacylglycerol Biosynthesis TG(i-24:0/i-16:0/a-13:0) (SMP43102); De Novo Triacylglycerol Biosynthesis TG(i-24:0/i-16:0/a-15:0) (SMP43103); De Novo Triacylglycerol Biosynthesis TG(i-24:0/i-16:0/a-17:0) (SMP43104); De Novo Triacylglycerol Biosynthesis TG(i-24:0/i-16:0/a-21:0) (SMP43105); De Novo Triacylglycerol Biosynthesis TG(i-24:0/i-16:0/a-25:0) (SMP43106); De Novo Triacylglycerol Biosynthesis TG(i-24:0/i-16:0/i-12:0) (SMP43107); De Novo Triacylglycerol Biosynthesis TG(i-24:0/i-16:0/i-13:0) (SMP43108); De Novo Triacylglycerol Biosynthesis TG(i-24:0/i-16:0/i-14:0) (SMP43109); De Novo Triacylglycerol Biosynthesis TG(i-24:0/i-16:0/i-15:0) (SMP43110); De Novo Triacylglycerol Biosynthesis TG(i-24:0/i-16:0/i-16:0) (SMP43111); De Novo Triacylglycerol Biosynthesis TG(i-24:0/i-16:0/i-17:0) (SMP43112); De Novo Triacylglycerol Biosynthesis TG(i-24:0/i-16:0/i-18:0) (SMP43113); De Novo Triacylglycerol Biosynthesis TG(i-24:0/i-16:0/i-19:0) (SMP43114); De Novo Triacylglycerol Biosynthesis TG(i-24:0/i-16:0/i-20:0) (SMP43115); De Novo Triacylglycerol Biosynthesis TG(i-24:0/i-16:0/i-21:0) (SMP43116); De Novo Triacylglycerol Biosynthesis TG(i-24:0/i-16:0/i-22:0) (SMP43117); De Novo Triacylglycerol Biosynthesis TG(i-24:0/i-17:0/10:0) (SMP43118); De Novo Triacylglycerol Biosynthesis TG(i-24:0/i-17:0/12:0) (SMP43119); De Novo Triacylglycerol Biosynthesis TG(i-24:0/i-17:0/13:0) (SMP43120); De Novo Triacylglycerol Biosynthesis TG(i-24:0/i-17:0/14:0) (SMP43121); De Novo Triacylglycerol Biosynthesis TG(i-24:0/i-17:0/15:0) (SMP43122); De Novo Triacylglycerol Biosynthesis TG(i-24:0/i-17:0/16:0) (SMP43123); De Novo Triacylglycerol Biosynthesis TG(i-24:0/i-17:0/17:0) (SMP43124); De Novo Triacylglycerol Biosynthesis TG(i-24:0/i-17:0/18:0) (SMP43125); De Novo Triacylglycerol Biosynthesis TG(i-24:0/i-17:0/19:0) (SMP43126); De Novo Triacylglycerol Biosynthesis TG(i-24:0/i-17:0/20:0) (SMP43127); De Novo Triacylglycerol Biosynthesis TG(i-24:0/i-17:0/21:0) (SMP43128); De Novo Triacylglycerol Biosynthesis TG(i-24:0/i-17:0/22:0) (SMP43129); De Novo Triacylglycerol Biosynthesis TG(i-24:0/i-17:0/8:0) (SMP43130); De Novo Triacylglycerol Biosynthesis TG(i-24:0/i-17:0/a-13:0) (SMP43131); De Novo Triacylglycerol Biosynthesis TG(i-24:0/i-17:0/a-15:0) (SMP43132); De Novo Triacylglycerol Biosynthesis TG(i-24:0/i-17:0/a-17:0) (SMP43133); De Novo Triacylglycerol Biosynthesis TG(i-24:0/i-17:0/a-21:0) (SMP43134); De Novo Triacylglycerol Biosynthesis TG(i-24:0/i-17:0/a-25:0) (SMP43135); De Novo Triacylglycerol Biosynthesis TG(i-24:0/i-17:0/i-12:0) (SMP43136); De Novo Triacylglycerol Biosynthesis TG(i-24:0/i-17:0/i-13:0) (SMP43137); De Novo Triacylglycerol Biosynthesis TG(i-24:0/i-17:0/i-14:0) (SMP43138); De Novo Triacylglycerol Biosynthesis TG(i-24:0/i-17:0/i-15:0) (SMP43139); De Novo Triacylglycerol Biosynthesis TG(i-24:0/i-17:0/i-16:0) (SMP43140); De Novo Triacylglycerol Biosynthesis TG(i-24:0/i-17:0/i-17:0) (SMP43141); De Novo Triacylglycerol Biosynthesis TG(i-24:0/i-17:0/i-18:0) (SMP43142); De Novo Triacylglycerol Biosynthesis TG(i-24:0/i-17:0/i-19:0) (SMP43143); De Novo Triacylglycerol Biosynthesis TG(i-24:0/i-17:0/i-20:0) (SMP43144); De Novo Triacylglycerol Biosynthesis TG(i-24:0/i-17:0/i-21:0) (SMP43145)